One subsystem of Model Exported from COBRA Toolbox (hongzhonglu/yeast_GEM_multi_omics_analysis), a genome-scale metabolic model of Saccharomyces cerevisiae S288C: 10 reactions and 7 genes.

1. 4-amino-5-hydroxymethyl-2-methylpyrimidine synthetase
   5'-phosphoribosyl-5-aminoimidazole -> 4-amino-5-hydroxymethyl-2-methylpyrimidine + glycolaldehyde + H+ + phosphate  (cytoplasm)
   Genes: THI5
   Note: model.S(601,2491) curated (PR #222)

2. hydroxymethylpyrimidine kinase (ATP)
   4-amino-5-hydroxymethyl-2-methylpyrimidine + ATP -> 4-amino-2-methyl-5-phosphomethylpyrimidine + ADP + H+  (cytoplasm)
   Genes: THI20 or THI21 or THI22

3. phosphomethylpyrimidine kinase
   4-amino-2-methyl-5-phosphomethylpyrimidine + ATP -> 4-amino-2-methyl-5-diphosphomethylpyrimidine + ADP  (cytoplasm)
   Genes: THI20 or THI21 or THI22

4. thiamine-phosphate diphosphorylase
   4-amino-2-methyl-5-diphosphomethylpyrimidine + 4-methyl-5-(2-phosphonooxyethyl)thiazole + H+ -> diphosphate + TMP  (cytoplasm)
   Genes: THI6

5. thiamin phosphatase
   H2O + TMP -> phosphate + thiamine  (cytoplasm)
   Genes: DIA3

6. thiaminase
   H2O + thiamine -> 4-amino-5-hydroxymethyl-2-methylpyrimidine + 5-(2-hydroxyethyl)-4-methylthiazole + H+  (cytoplasm)

7. thiamine-phosphate kinase
   ATP + TMP -> ADP + TDP  (cytoplasm)

8. thiazole phosphate synthesis (ribose 5-phosphate)
   H+ + L-cysteine + L-glycine + O-acetyl-L-homoserine + ribose-5-phosphate -> 4-methyl-5-(2-phosphonooxyethyl)thiazole + acetate + ammonium + CO2 + gamma-aminobutyrate + 3 H2O + pyruvate  (cytoplasm)

9. thiazole phosphate synthesis (xylulose 5-phosphate)
   D-xylulose 5-phosphate + H+ + L-cysteine + L-glycine + O-acetyl-L-homoserine -> 4-methyl-5-(2-phosphonooxyethyl)thiazole + acetate + ammonium + CO2 + gamma-aminobutyrate + 3 H2O + pyruvate  (cytoplasm)

10. Thiamine thiazole synthase (Thiazole biosynthetic enzyme)
   L-glycine + NAD + Sulfur donor <-> 3 H2O + nicotinamide + ADP-5-ethyl-4-methylthiazole-2-carboxylate  (cytoplasm)
   Genes: THI4
   Note: added after new annotation (PR #142) | MetaNetX ID curated (PR #220)

Subsystem: Thiamine metabolism